AGORA2 Haemophilus parainfluenzae ATCC 33392: Vitamin B12 metabolism
Organism: Haemophilus parainfluenzae ATCC 33392
12 reactions and 7 genes.
Reactions are grouped by the subsystem they have in other AGORA2 strains.

1. Cobinamide adenyltransferase, EC 2.5.1.17
   ATP + Cobinamide + H+ ⇌ Adenosyl cobinamide + triphosphate(5-)  (cytoplasm)
   MetaNetX MNXR81868

2. Adenosyl cobinamide kinase (GTP), EC 2.7.1.156
   Adenosyl cobinamide + GTP → Adenosyl cobinamide phosphate + GDP + H+  (cytoplasm)
   MetaNetX MNXR85460

3. Adenosyl cobinamide phosphate guanyltransferase, EC 2.7.1.156
   Adenosyl cobinamide phosphate + GTP + H+ → Adenosine-GDP-cobinamide + Diphosphate  (cytoplasm)
   MetaNetX MNXR356

4. Adenosylcobalamin 5-phosphate synthase, EC 3.1.3.73
   Adenosine-GDP-cobinamide + N1-(alpha-D-ribosyl)-5,6-dimethylbenzimidazole → Adenosylcobalamin + GMP + H+  (cytoplasm)
   MetaNetX MNXR81563

5. Coenzyme B12 biosynthesis/Uroporphyrinogen III to Coenzyme B12
   2 ATP + 2 L-glutamine + 2 H2O + Hydrogenobyrinate → 2 ADP + 2 L-glutamate + 2 H+ + Hydrogenobyrinate a,c diamide + 2 phosphate  (cytoplasm)
   Genes: WP_051942619.1
   MetaNetX MNXR34129

6. Oxygen Independent coproporphyrinogen-III oxidase, EC 1.3.99.22
   2 S-Adenosyl-L-methionine + Coproporphyrinogen III → 2 CO2 + 2 5-Deoxyadenosine + 2 L-methionine + Protoporphyrinogen IX  (cytoplasm)
   Genes: HMPREF9953_RS04810
   MetaNetX MNXR1273

7. protoporphyrinogen oxidase (anaerobic), EC 1.3.3.4
   3 Fumarate + Protoporphyrinogen IX → Protoporphyrin + 3 Succinate  (cytoplasm)
   Genes: HMPREF9953_RS05025
   MetaNetX MNXR69778

8. alpha-ribazole 5-phosphate phosphatase, EC 3.1.3.-
   N1-(5-Phospho-alpha-D-ribosyl)-5,6-dimethylbenzimidazole + H2O → phosphate + N1-(alpha-D-ribosyl)-5,6-dimethylbenzimidazole  (cytoplasm)
   MetaNetX MNXR4671

9. S adenosyl L methionine uroporphyrinogen III C methyltransferase
   S-Adenosyl-L-methionine + Uroporphyrinogen III ⇌ S-Adenosyl-L-homocysteine + H+ + Precorrin 1  (cytoplasm)
   Genes: HMPREF9953_RS06900 or HMPREF9953_RS01595
   MetaNetX MNXR5475

10. S adenosyl L methionine precorrin 1 C methyltransferase
   S-Adenosyl-L-methionine + Precorrin 1 ⇌ S-Adenosyl-L-homocysteine + dihydrosirohydrochlorin  (cytoplasm)
   Genes: HMPREF9953_RS01595 or HMPREF9953_RS06900
   MetaNetX MNXR6043

11. sirohydrochlorin dehydrogenase (NAD), EC 1.3.1.76, 2.1.1.107
   dihydrosirohydrochlorin + NAD+ → H+ + NADH + sirohydrochlorin  (cytoplasm)
   Genes: 888828.3.1585_2.peg or 888828.3.409_1_2.peg or 888828.3.409_1_2.peg
   MetaNetX MNXR69898

12. sirohydrochlorin ferrochelatase, EC 2.1.1.107, 1.3.1.76, 4.99.1.4
   Fe2+ + sirohydrochlorin → 3 H+ + Siroheme  (cytoplasm)
   Genes: HMPREF9953_RS01595
   MetaNetX MNXR69900